Nucleocytoplasmic transport - Methanothermobacter sp. MT-2
KEGG pathway metz03013
Organism: Methanothermobacter sp. MT-2 (Prokaryotes > Archaea > Methanobacteriota > Methanothermobacter)
Projected from a reference pathway through KEGG orthologs, so not all of it need apply to this organism.
Class: Genetic Information Processing > Translation

The exchange of molecules between the nucleus and cytoplasm is mediated through nuclear pore complexes (NPCs) embedded in the nuclear envelope. The NPC is composed of highly conserved, distinct structural modules: the inner pore ring, the cytoplasmic and nuclear rings as well as the cytoplasmic filaments and the nuclear basket. Nuclear transport receptors (e.g. importins and exportins) mediate translocation of cargos through the NPC. Cargo proteins harbouring a nuclear export signal (NES) bind to exportins and Ran-GTP to form an export complex in the nucleoplasm. Nuclear export of bulk mRNA is provided by the non-karyopherin transport proteins TAP-p15 in a Ran-GTP-independent manner. Several EJC factors are known to function in mRNA export.

## Genes
- METMT2_1079: protein translation elongation factor Tu [K03231]
- METMT2_1186: GTP-binding protein [K03231]
- METMT2_0164: conserved hypothetical protein [K07562]
